Tyrosine, Tryptophan, and Phenylalanine Metabolism in Escherichia coli str. K-12 substr. MG1655
Subsystem of iML1515_trimmed_glc (PhysiCelldFBA/dfba_sbml_models), a genome-scale metabolic model of Escherichia coli str. K-12 substr. MG1655. It holds 20 reactions and 22 genes.
The model file names no subsystems; reactions are grouped by the subsystem or pathway that their identifiers have in BiGG, VMH, KEGG or MetaCyc, so a group may be only a fragment of its pathway.

reaction | equation | compartment | EC | gene rule | PMID
DDPA: 3-deoxy-D-arabino-heptulosonate 7-phosphate synthetase | D-Erythrose 4-phosphate + H2O + Phosphoenolpyruvate => 2-Dehydro-3-deoxy-D-arabino-heptonate 7-phosphate + Phosphate | cytosol | 2.5.1.54 | aroF or aroG or aroH | -
DHQS: 3-dehydroquinate synthase | 2-Dehydro-3-deoxy-D-arabino-heptonate 7-phosphate => 3-Dehydroquinate + Phosphate | cytosol | 4.2.3.4 | aroB | -
DHQTi: 3-dehydroquinate dehydratase, irreversible | 3-Dehydroquinate => 3-Dehydroshikimate + H2O | cytosol | 4.2.1.10 | aroD | -
SHK3Dr: Shikimate dehydrogenase | 3-Dehydroshikimate + H+ + NADPH => NADP+ + Shikimate | cytosol | 1.1.1.25, 1.1.1.282 | aroE or ydiB | -
SHKK: Shikimate kinase | ATP + Shikimate => ADP + H+ + Shikimate 5-phosphate | cytosol | 2.7.1.71 | aroK or aroL | -
PSCVT: 3-phosphoshikimate 1-carboxyvinyltransferase | Phosphoenolpyruvate + Shikimate 5-phosphate => 5-O-(1-Carboxyvinyl)-3-phosphoshikimate + Phosphate | cytosol | 2.5.1.19 | aroA | -
CHORS: Chorismate synthase | 5-O-(1-Carboxyvinyl)-3-phosphoshikimate => Chorismate + Phosphate | cytosol | 4.2.3.5 | aroC | -
ANS: Anthranilate synthase | Chorismate + L-Glutamine => Anthranilate + L-Glutamate + H+ + Pyruvate | cytosol | 4.1.3.27 | trpD and trpE | -
ANPRT: Anthranilate phosphoribosyltransferase | Anthranilate + 5-Phospho-alpha-D-ribose 1-diphosphate => Diphosphate + N-(5-Phospho-D-ribosyl)anthranilate | cytosol | 2.4.2.18 | trpD | -
PRAIi: Phosphoribosylanthranilate isomerase (irreversible) | N-(5-Phospho-D-ribosyl)anthranilate => 1-(2-Carboxyphenylamino)-1-deoxy-D-ribulose 5-phosphate | cytosol | 5.3.1.24 | trpC | -
IGPS: Indole-3-glycerol-phosphate synthase | 1-(2-Carboxyphenylamino)-1-deoxy-D-ribulose 5-phosphate + H+ => C'-(3-Indolyl)-glycerol 3-phosphate + CO2 + H2O | cytosol | 4.1.1.48 | trpC | -
TRPS3: Tryptophan synthase (indoleglycerol phosphate) | C'-(3-Indolyl)-glycerol 3-phosphate => Glyceraldehyde 3-phosphate + Indole | cytosol | 4.1.2.8, 4.2.1.20 | trpA and trpB | -
TRPAS2: Tryptophanase (L-tryptophan) | H2O + L-Tryptophan <=> Indole + Ammonium + Pyruvate | cytosol | 4.1.99.1 | tnaA | -
TRPS2: Tryptophan synthase (indole) | Indole + L-Serine => H2O + L-Tryptophan | cytosol | 4.2.1.122, 4.2.1.20 | trpA and trpB | -
TRPS1: Tryptophan synthase (indoleglycerol phosphate) | C'-(3-Indolyl)-glycerol 3-phosphate + L-Serine => Glyceraldehyde 3-phosphate + H2O + L-Tryptophan | cytosol | 4.2.1.20 | trpA and trpB | -
PHETA1: Phenylalanine transaminase | L-Glutamate + Phenylpyruvate => 2-Oxoglutarate + L-Phenylalanine | cytosol | 2.6.1.57, 2.6.1.5, 2.6.1.9, 2.6.1.1 | tyrB or aspC or ilvE | -
TYRTA: Tyrosine transaminase | 3-(4-Hydroxyphenyl)pyruvate + L-Glutamate => 2-Oxoglutarate + L-Tyrosine | cytosol | 2.6.1.57, 2.6.1.5, 2.6.1.9, 2.6.1.1 | tyrB or aspC or ilvE | -
CHORM: Chorismate mutase | Chorismate => Prephenate | cytosol | 5.4.99.5 | pheA or tyrA | -
PPNDH: Prephenate dehydratase | H+ + Prephenate => CO2 + H2O + Phenylpyruvate | cytosol | 4.2.1.91, 4.2.1.51 | pheA | -
PPND: Prephenate dehydrogenase | NAD+ + Prephenate => 3-(4-Hydroxyphenyl)pyruvate + CO2 + NADH | cytosol | 1.3.1.12 | tyrA | -

Genes: aroE, ydiB, tnaA, trpA, trpB, aroA, trpD, trpE, pheA, tyrA, aroC, trpC, aroD, aroF, aroG, aroH, tyrB, aspC, ilvE, aroK, aroL, aroB